One subsystem of E. coli iJR904 (bioasp/meneco-pp), a genome-scale metabolic model of an organism or community that the file does not name: 20 reactions.
The model file names no subsystems; reactions are grouped by the subsystem or pathway that their identifiers have in BiGG, VMH, KEGG or MetaCyc, so a group may be only a fragment of its pathway.

1. Adenylosuccinate lyase, EC 4.3.2.2
   (S)-2-[5-Amino-1-(5-phospho-D-ribosyl)imidazole-4-carboxamido]succinate <-> 5-Amino-1-(5-Phospho-D-ribosyl)imidazole-4-carboxamide + Fumarate  (cytosol)

2. Adenylsuccinate lyase, EC 4.3.2.2
   N6-(1,2-Dicarboxyethyl)-AMP <-> Fumarate + AMP C10H12N5O7P  (cytosol)

3. Phosphoribosylaminoimidazole carboxylase (mutase rxn), EC 5.4.99.18
   5-amino-1-(5-phospho-D-ribosyl)imidazole-4-carboxylate <-> 5-phosphoribosyl-5-carboxyaminoimidazole  (cytosol)

4. Aspartate carbamoyltransferase, EC 2.1.3.2
   asp-L + Carbamoyl phosphate -> H+ + Phosphate + N-Carbamoyl-L-aspartate  (cytosol)

5. Dihydroorotase, EC 3.5.2.3
   (S)-Dihydroorotate + H2O <-> H+ + N-Carbamoyl-L-aspartate  (cytosol)

6. CTP synthase (glutamine), EC 6.3.4.2
   ATP C10H12N5O13P3 + gln-L + H2O + UTP C9H11N2O15P3 -> ADP C10H12N5O10P2 + 2 H+ + glu-L + CTP C9H12N3O14P3 + Phosphate  (cytosol)

7. Dihydoorotic acid dehydrogenase (quinone8)
   (S)-Dihydroorotate + Ubiquinone-8 -> Orotate C5H3N2O4 + Ubiquinol-8  (cytosol)

8. Orotate phosphoribosyltransferase, EC 2.4.2.10
   Orotidine 5'-phosphate + Diphosphate <-> Orotate C5H3N2O4 + 5-Phospho-alpha-D-ribose 1-diphosphate  (cytosol)

9. Glutamine phosphoribosyldiphosphate amidotransferase, EC 2.4.2.14
   gln-L + H2O + 5-Phospho-alpha-D-ribose 1-diphosphate -> glu-L + Diphosphate + 5-Phospho-beta-D-ribosylamine  (cytosol)

10. Phosphoribosylglycinamide synthase, EC 6.3.4.13
   ATP C10H12N5O13P3 + Glycine + 5-Phospho-beta-D-ribosylamine <-> ADP C10H12N5O10P2 + H+ + N1-(5-Phospho-D-ribosyl)glycinamide + Phosphate  (cytosol)

11. Phosphoribosylglycinamide formyltransferase, EC 2.1.2.2
   10-Formyltetrahydrofolate + N1-(5-Phospho-D-ribosyl)glycinamide <-> N2-Formyl-N1-(5-phospho-D-ribosyl)glycinamide + H+ + 5,6,7,8-Tetrahydrofolate  (cytosol)

12. Phosphoribosylformylglycinamidine synthase, EC 6.3.5.3
   ATP C10H12N5O13P3 + N2-Formyl-N1-(5-phospho-D-ribosyl)glycinamide + gln-L + H2O -> ADP C10H12N5O10P2 + H+ + glu-L + Phosphate + 2-(Formamido)-N1-(5-phospho-D-ribosyl)acetamidine  (cytosol)

13. GAR transformylase-T, EC 2.1.2, 2.1.2.-
   ATP C10H12N5O13P3 + Formate + N1-(5-Phospho-D-ribosyl)glycinamide -> N2-Formyl-N1-(5-phospho-D-ribosyl)glycinamide + ADP C10H12N5O10P2 + H+ + Phosphate  (cytosol)

14. Dihydroorotic acid (menaquinone-8)
   (S)-Dihydroorotate + Menaquinone 8 -> Menaquinol 8 + Orotate C5H3N2O4  (cytosol)

15. Orotidine-5'-phosphate decarboxylase, EC 4.1.1.23
   H+ + Orotidine 5'-phosphate -> CO2 + UMP C9H11N2O9P  (cytosol)

16. Adenylosuccinate synthase, EC 6.3.4.4
   asp-L + GTP C10H12N5O14P3 + IMP C10H11N4O8P -> 2 H+ + Phosphate + N6-(1,2-Dicarboxyethyl)-AMP + GDP C10H12N5O11P2  (cytosol)

17. GMP reductase, EC 1.7.1.7
   GMP C10H12N5O8P + 2 H+ + NADPH -> IMP C10H11N4O8P + NADP+ + Ammonium  (cytosol)

18. IMP cyclohydrolase, EC 2.1.2.3, 3.5.4.10
   H2O + IMP C10H11N4O8P <-> 5-Formamido-1-(5-phospho-D-ribosyl)imidazole-4-carboxamide  (cytosol)

19. IMP dehydrogenase, EC 1.1.1.205
   H2O + IMP C10H11N4O8P + NAD+ -> H+ + Xanthosine 5'-phosphate + NADH  (cytosol)

20. GMP synthase, EC 6.3.5.2
   ATP C10H12N5O13P3 + gln-L + H2O + Xanthosine 5'-phosphate -> 2 H+ + GMP C10H12N5O8P + glu-L + Diphosphate + AMP C10H12N5O7P  (cytosol)

Subsystem: Purine and Pyrimidine Biosynthesis